spermidine biosynthesis II in an organism or community that the file does not name
Subsystem of Model Exported from COBRA Toolbox (sybirg/S12_gem), a genome-scale metabolic model of an organism or community that the file does not name. It holds 4 reactions and 5 genes.

1. aspartate kinase;aspartokinase
   ATP + L-aspartate → ADP + L-aspartyl-4-phosphate  (unknownCompartment1)
   Genes: RPPX_RS02250

2. aspartate semialdehyde dehydrogenase;aspartate-beta-semialdehyde dehydrogenase;aspartate-semialdehyde dehydrogenase
   L-aspartate 4-semialdehyde + NADP+ + phosphate ⇌ L-aspartyl-4-phosphate + NADPH + H+  (unknownCompartment1)
   Genes: RPPX_RS17190 or RPPX_RS17200

3. carboxyspermidine dehydrogenase
   L-aspartate 4-semialdehyde + NADPH + H+ + putrescine → carboxyspermidine + NADP+ + H2O  (unknownCompartment1)
   Genes: RPPX_RS23565

4. carboxyspermidine decarboxylase
   carboxyspermidine + H+ → CO2 + spermidine  (unknownCompartment1)
   Genes: RPPX_RS23560
   Evidence: PMID 20534592